Glutamate metabolism in Delftia acidovorans SPH 1
Subsystem of AGORA2 Delftia acidovorans SPH 1, a genome-scale metabolic model of Delftia acidovorans SPH 1, version 2.01. It holds 10 reactions and 11 genes.

1. glutamate racemase, EC 5.1.1.3
   D-Glutamate <-> L-glutamate  (cytosol)
   Genes: 398578.5.2688.peg
   MetaNetX MNXR31606

2. L-Alanine Transaminase, EC 2.6.1.2
   2-Oxoglutarate + L-alanine <-> L-glutamate + Pyruvate  (cytosol)
   Rhea 19456; KEGG R00258; MetaNetX MNXR95698

3. Glutamine Synthetase, EC 6.3.1.2
   ATP + L-glutamate + Ammonium -> ADP + L-glutamine + H+ + phosphate  (cytosol)
   Genes: 398578.5.5045_18.peg
   Rhea 16172; KEGG R00253; MetaNetX MNXR100024

4. L-Glutamate:NADP+ oxidoreductase (transaminating), EC 1.4.1.13
   2 L-glutamate + NADP+ <-> 2-Oxoglutarate + L-glutamine + H+ + NADPH  (cytosol)
   Genes: g.1274.peg.5142 and g.1274.peg.5065
   MetaNetX MNXR31609

5. 4-aminobutyrate transaminase, EC 2.6.1.19
   4-Aminobutanoate + 2-Oxoglutarate -> L-glutamate + Succinic semialdehyde  (cytosol)
   Genes: g.1274.peg.4758

6. Glutamate Decarboxylase, EC 4.1.1.15
   L-glutamate + H+ -> 4-Aminobutanoate + CO2  (cytosol)
   Genes: g.1274.peg.2879
   Rhea 17788; KEGG R00261; MetaNetX MNXR95942

7. glutamate synthase (NADH2), EC 1.4.1.13
   2-Oxoglutarate + L-glutamine + H+ + NADH -> 2 L-glutamate + NAD+  (cytosol)
   Genes: 398578.5.5613_2.peg or 398578.5.5614_1.peg
   MetaNetX MNXR31608

8. glutamate synthase (NADPH), EC 1.4.1.13
   2-Oxoglutarate + L-glutamine + H+ + NADPH -> 2 L-glutamate + NADP+  (cytosol)
   Genes: 398578.3.peg.5539 or 398578.3.peg.5540

9. 1-pyrroline-5-carboxylate dehydrogenase, EC 1.5.1.12
   1-Pyrroline-5-carboxylate + 2 H2O + NAD+ -> L-glutamate + H+ + NADH  (cytosol)
   Genes: g.1274.peg.5909
   MetaNetX MNXR69619

10. 1-pyrroline-5-carboxylate dehydrogenase, EC 1.5.1.12
   L-Glutamate 5-semialdehyde + H2O + NAD+ -> L-glutamate + 2 H+ + NADH  (cytosol)
   Genes: g.1274.peg.5909
   MetaNetX MNXR32297